A KEGG organism pathway
Organism: Bacillus sp. BS34A (Prokaryotes > Bacteria > Bacilli > Bacillus)
The steps and any description are KEGG's general ones. This genome's genes are matched to them by orthology.

Reaction sequence 1:
(1) D-Glucose 1-phosphate => dTDP-glucose. dTTP + D-Glucose 1-phosphate <=> Diphosphate + dTDP-glucose (R02328, EC 2.7.7.24). Catalysed by glucose-1-phosphate thymidylyltransferase: spsI (BS34A_41020).
(2) dTDP-glucose => dTDP-4-oxo-6-deoxy-D-glucose. dTDP-glucose <=> dTDP-4-oxo-6-deoxy-D-glucose + H2O (R06513, EC 4.2.1.46). Catalysed by dTDP-glucose 4,6-dehydratase: spsJ (BS34A_41010).
(3) dTDP-4-oxo-6-deoxy-D-glucose <=> dTDP-4-dehydro-beta-L-rhamnose (R06514, EC 5.1.3.13). Catalysed by dTDP-4-dehydrorhamnose 3,5-epimerase: spsL (BS34A_40990).
(4) dTDP-4-dehydro-beta-L-rhamnose => dTDP-L-rhamnose. dTDP-L-rhamnose + NADP+ <=> dTDP-4-dehydro-beta-L-rhamnose + NADPH + H+ (R02777, EC 1.1.1.133). Catalysed by dTDP-4-dehydrorhamnose reductase: spsK (BS34A_41000).

Name of this pathway: Polyketide sugar unit biosynthesis - Bacillus sp. BS34A
KEGG pathway bacl00523
Class: Metabolism > Metabolism of terpenoids and polyketides

Modules complete in this genome:
dTDP-L-Rha biosynthesis, Glc-1P => dTDP-L-Rha (M00793)
